A KEGG organism pathway
Organism: Thermosynechococcus sp. TA-1 (Prokaryotes > Bacteria > Cyanobacteriota > Thermosynechococcus)
Projected from a reference pathway through KEGG orthologs, so not all of it need apply to this organism.
Only part of this genome's gene assignments is listed here.

[Reactions]
* 15-cis-Phytoene => 15,9'-dicis-Phytofluene. 15-cis-Phytoene + Plastoquinone <=> 15,9'-dicis-Phytofluene + Plastoquinol (R09653, EC 1.3.5.5). Catalysed by 15-cis-phytoene desaturase: pds (JW907_02675).
* 15,9'-dicis-Phytofluene => 9,15,9'-tricis-zeta-Carotene. 15,9'-dicis-Phytofluene + Plastoquinone <=> 9,15,9'-tricis-zeta-Carotene + Plastoquinol (R09654, EC 1.3.5.5). Catalysed by 15-cis-phytoene desaturase: pds.
* 9,9'-dicis-zeta-Carotene => 7,9,9'-tricis-Neurosporene. 9,9'-dicis-zeta-Carotene + Quinone <=> 7,9,9'-tricis-Neurosporene + Hydroquinone (R09656, EC 1.3.5.6). Catalysed by zeta-carotene desaturase: zds (JW907_00395).
* 7,9,9'-tricis-Neurosporene => 7,9,7',9'-tetracis-Lycopene. 7,9,9'-tricis-Neurosporene + Quinone <=> 7,9,7',9'-tetracis-Lycopene + Hydroquinone (R09658, EC 1.3.5.6). Catalysed by zeta-carotene desaturase: zds.
* all-trans-Phytofluene => all-trans-zeta-Carotene. all-trans-Phytofluene + Acceptor <=> all-trans-zeta-Carotene + Reduced acceptor (R04787, EC 1.3.5.5). Catalysed by 15-cis-phytoene desaturase: pds.
* all-trans-zeta-Carotene => all-trans-Neurosporene. all-trans-zeta-Carotene + Reduced acceptor + Oxygen <=> all-trans-Neurosporene + 2 H2O + Acceptor (R04798, EC 1.3.5.6). Catalysed by zeta-carotene desaturase: zds.
* all-trans-Neurosporene => Lycopene. all-trans-Neurosporene + Reduced acceptor + Oxygen <=> Lycopene + Acceptor + 2 H2O (R04800, EC 1.3.5.6). Catalysed by zeta-carotene desaturase: zds.
* 15-cis-Phytoene => all-trans-Phytofluene. all-trans-Phytoene + Acceptor <=> all-trans-Phytofluene + Reduced acceptor (R04786, EC 1.3.5.5). Catalysed by 15-cis-phytoene desaturase: pds.

The pathway described above: Carotenoid biosynthesis - Thermosynechococcus sp. TA-1
KEGG pathway they00906
Class: Metabolism > Metabolism of terpenoids and polyketides
